Vitamin B6 metabolism in Lacticaseibacillus casei UW1
Subsystem of Lactobacillus casei UW1 (Tjmoutinho/Lactobacillus), a genome-scale metabolic model of Lacticaseibacillus casei UW1. It holds 6 reactions and 4 genes.
The model file names no subsystems; reactions are grouped by the subsystem or pathway that their identifiers have in BiGG, VMH, KEGG or MetaCyc, so a group may be only a fragment of its pathway.

1. D-erythrose 4-phosphate:NAD+ oxidoreductase (rxn01331_c), EC 1.2.1.72
   H2O + NAD + D-Erythrose4-phosphate -> NADH + 2 H+ + 4-Phosphoerythronate  (cytosol)
   Genes: 1051660_._3_._peg_._950

2. ATP:pyridoxal 5'-phosphotransferase (rxn00124_c), EC 2.7.1.35
   ATP + Pyridoxal <-> ADP + Pyridoxal phosphate + H+  (cytosol)
   Genes: 1051660_._3_._peg_._561 or 1051660_._3_._peg_._2195

3. O-Phospho-4-hydroxy-L-threonine phospho-lyase (adding water) (rxn03446_c), EC 4.2.3.1
   H2O + 4-(Phosphonooxy)-threonine -> Phosphate + 4-Hydroxy-L-threonine  (cytosol)
   Genes: 1051660_._3_._peg_._2196

4. ATP:pyridoxine 5'-phosphotransferase (rxn01396_c), EC 2.7.1.-, 2.7.1.35
   ATP + Pyridoxol <-> ADP + H+ + Pyridoxine phosphate  (cytosol)
   Genes: 1051660_._3_._peg_._561 or 1051660_._3_._peg_._2195

5. ATP:pyridoxal 5'-phosphotransferase (rxn01807_c), EC 2.7.1.35
   ATP + PM <-> ADP + H+ + Pyridoxamine phosphate  (cytosol)
   Genes: 1051660_._3_._peg_._561 or 1051660_._3_._peg_._2195

6. Pyridoxal 5-phosphate synthase (rxn05144_c)
   L-Glutamine + Glyceraldehyde3-phosphate + D-Ribulose5-phosphate -> 3 H2O + Phosphate + Pyridoxal phosphate + L-Glutamate + H+  (cytosol)

Genes: 1051660_._3_._peg_._950, 1051660_._3_._peg_._561, 1051660_._3_._peg_._2195, 1051660_._3_._peg_._2196